# Biosynthesis of nucleotide sugars - Flagellimonas sp. CMM7
KEGG pathway flb01250
Organism: Flagellimonas sp. CMM7 (Prokaryotes > Bacteria > Bacteroidota > Flagellimonas)
Projected from a reference pathway through KEGG orthologs, so not all of it need apply to this organism.
Class: Pathway map

CMP-KDO biosynthesis, ribulose-5P => CMP-KDO (module M00063, complete in this genome):
(1) D-Ribulose 5-phosphate => D-Arabinose 5-phosphate. D-Arabinose 5-phosphate <=> D-Ribulose 5-phosphate (R01530, EC 5.3.1.13). Catalysed by arabinose-5-phosphate isomerase: LV704_14855.
(2) D-Arabinose 5-phosphate => 3-Deoxy-D-manno-octulosonate 8-phosphate. 3-Deoxy-D-manno-octulosonate 8-phosphate + Orthophosphate <=> Phosphoenolpyruvate + D-Arabinose 5-phosphate + H2O (R03254, EC 2.5.1.55). Catalysed by 2-dehydro-3-deoxyphosphooctonate aldolase (KDO 8-P synthase): kdsA (LV704_13270).
(3) 3-Deoxy-D-manno-octulosonate 8-phosphate => 3-Deoxy-D-manno-octulosonate. 3-Deoxy-D-manno-octulosonate 8-phosphate + H2O <=> 3-Deoxy-D-manno-octulosonate + Orthophosphate (R03350, EC 3.1.3.45). Catalysed by 3-deoxy-D-manno-octulosonate 8-phosphate phosphatase (KDO 8-P phosphatase): LV704_19365.
(4) 3-Deoxy-D-manno-octulosonate => CMP-3-deoxy-D-manno-octulosonate. CTP + 3-Deoxy-D-manno-octulosonate <=> Diphosphate + CMP-3-deoxy-D-manno-octulosonate (R03351, EC 2.7.7.38). Catalysed by 3-deoxy-manno-octulosonate cytidylyltransferase (CMP-KDO synthetase): kdsB (LV704_01260).

dTDP-L-Rha biosynthesis, Glc-1P => dTDP-L-Rha (module M00793, complete in this genome):
(1) D-Glucose 1-phosphate => dTDP-glucose. dTTP + D-Glucose 1-phosphate <=> Diphosphate + dTDP-glucose (R02328, EC 2.7.7.24). Catalysed by glucose-1-phosphate thymidylyltransferase: rfbA (LV704_05695), LV704_08390, LV704_13630.
(2) dTDP-glucose => dTDP-4-oxo-6-deoxy-D-glucose. dTDP-glucose <=> dTDP-4-oxo-6-deoxy-D-glucose + H2O (R06513, EC 4.2.1.46). Catalysed by dTDP-glucose 4,6-dehydratase: rfbB (LV704_05700), LV704_08585.
(3) dTDP-4-oxo-6-deoxy-D-glucose <=> dTDP-4-dehydro-beta-L-rhamnose (R06514, EC 5.1.3.13). Catalysed by dTDP-4-dehydrorhamnose 3,5-epimerase: rfbC (LV704_05690).
(4) dTDP-4-dehydro-beta-L-rhamnose => dTDP-L-rhamnose. dTDP-L-rhamnose + NADP+ <=> dTDP-4-dehydro-beta-L-rhamnose + NADPH + H+ (R02777, EC 1.1.1.133). Catalysed by dTDP-4-dehydrorhamnose reductase: rfbD (LV704_05685).

UDP-GalNAcA biosynthesis, UDP-GlcNAc => UDP-GalNAcA (module M01036, complete in this genome):
(1) UDP-N-acetyl-alpha-D-glucosamine => UDP-N-acetyl-2-amino-2-deoxy-D-glucuronate. UDP-N-acetyl-alpha-D-glucosamine + 2 NAD+ + H2O <=> UDP-N-acetyl-2-amino-2-deoxy-D-glucuronate + 2 NADH + 2 H+ (R00421, EC 1.1.1.136). Catalysed by UDP-N-acetyl-D-glucosamine/UDP-N-acetyl-D-galactosamine dehydrogenase: LV704_19900.
(2) UDP-N-acetyl-2-amino-2-deoxy-D-glucuronate <=> UDP-N-acetyl-D-galactosaminuronic acid (R08706, EC 5.1.3.45). Catalysed by UDP-N-acetylglucosamine/UDP-N-acetyl-alpha-D-glucosaminouronate 4-epimerase: LV704_19890.
(3) From the substrate of step 1: UDP-N-acetyl-alpha-D-glucosamine <=> UDP-N-acetyl-D-galactosamine (R00418, EC 5.1.3.7). Catalysed by UDP-N-acetylglucosamine/UDP-N-acetyl-alpha-D-glucosaminouronate 4-epimerase: LV704_19890.
(4) UDP-N-acetyl-D-galactosamine => UDP-N-acetyl-D-galactosaminuronic acid. UDP-N-acetyl-D-galactosamine + 2 NAD+ + H2O <=> UDP-N-acetyl-D-galactosaminuronic acid + 2 NADH + 2 H+ (R06894, EC 1.1.1.-). Catalysed by UDP-N-acetyl-D-glucosamine/UDP-N-acetyl-D-galactosamine dehydrogenase: LV704_19900.

GDP-Man biosynthesis, Fru-6P => GDP-Man (module M01000, complete in this genome):
(1) D-Fructose 6-phosphate <=> D-Mannose 6-phosphate. D-Mannose 6-phosphate <=> D-Fructose 6-phosphate (R00772, EC 5.3.1.8). Catalysed by mannose-6-phosphate isomerase: LV704_02955.
(2) D-Mannose 6-phosphate <=> D-Mannose 1-phosphate (R01818, EC 5.4.2.8). Catalysed by phosphomannomutase: glmM (LV704_17435).
(3) D-Mannose 1-phosphate => GDP-mannose. GTP + D-Mannose 1-phosphate <=> Diphosphate + GDP-mannose (R00885, EC 2.7.7.13). Catalysed by mannose-1-phosphate guanylyltransferase: LV704_12295.

UDP-Gal biosynthesis, Gal => UDP-Gal (module M00554, complete in this genome):
(1) alpha-D-Galactose => alpha-D-Galactose 1-phosphate. ATP + alpha-D-Galactose <=> ADP + alpha-D-Galactose 1-phosphate (R01092, EC 2.7.1.6). Catalysed by galactokinase: galK (LV704_02420), LV704_13635, galK (LV704_13720).
(2) alpha-D-Galactose 1-phosphate => UDP-alpha-D-galactose. UDP-glucose + alpha-D-Galactose 1-phosphate <=> D-Glucose 1-phosphate + UDP-alpha-D-galactose (R00955, EC 2.7.7.12). Catalysed by UDPglucose--hexose-1-phosphate uridylyltransferase: LV704_02415, LV704_13725.

UDP-MurNAc biosynthesis, Fru-6P => UDP-MurNAc (module M00995, partly present):
(1) D-Fructose 6-phosphate => D-Glucosamine 6-phosphate. L-Glutamine + D-Fructose 6-phosphate <=> L-Glutamate + D-Glucosamine 6-phosphate (R00768, EC 2.6.1.16). Catalysed by glutamine---fructose-6-phosphate transaminase (isomerizing): glmS (LV704_10270).
(2) D-Glucosamine 6-phosphate => alpha-D-Glucosamine 1-phosphate. Reaction R02060. No gene is listed for this step.
(3) alpha-D-Glucosamine 1-phosphate => N-Acetyl-alpha-D-glucosamine 1-phosphate. Reaction R05332. No gene is listed for this step.
(4) N-Acetyl-alpha-D-glucosamine 1-phosphate => UDP-N-acetyl-alpha-D-glucosamine. Reaction R00416. No gene is listed for this step.
(5) UDP-N-acetyl-alpha-D-glucosamine => UDP-N-acetyl-3-(1-carboxyvinyl)-D-glucosamine. Phosphoenolpyruvate + UDP-N-acetyl-alpha-D-glucosamine <=> UDP-N-acetyl-3-(1-carboxyvinyl)-D-glucosamine + Orthophosphate (R00660, EC 2.5.1.7). Catalysed by UDP-N-acetylglucosamine 1-carboxyvinyltransferase: murA (LV704_19435).
(6) UDP-N-acetyl-3-(1-carboxyvinyl)-D-glucosamine => UDP-N-acetylmuramate. UDP-N-acetylmuramate + NAD+ <=> UDP-N-acetyl-3-(1-carboxyvinyl)-D-glucosamine + NADH + H+ (R03191, EC 1.3.1.98). Catalysed by UDP-N-acetylmuramate dehydrogenase: murB (LV704_03390). Alternatively: UDP-N-acetylmuramate + NADP+ <=> UDP-N-acetyl-3-(1-carboxyvinyl)-D-glucosamine + NADPH + H+ (R03192, EC 1.3.1.98). Catalysed by UDP-N-acetylmuramate dehydrogenase: murB.

UDP-Glc biosynthesis, Glc => UDP-Glc (module M00549, partly present):
(1) alpha-D-Glucose => alpha-D-Glucose 6-phosphate. ATP + alpha-D-Glucose <=> ADP + alpha-D-Glucose 6-phosphate (R01786, EC 2.7.1.2). Catalysed by glucokinase: glk (LV704_02035); glucokinase: LV704_00270, LV704_05350. Alternatively: Polyphosphate + alpha-D-Glucose <=> Polyphosphate + alpha-D-Glucose 6-phosphate (R02189, EC 2.7.1.63). Catalysed by polyphosphate glucokinase: LV704_13300.
(2) alpha-D-Glucose 6-phosphate => D-Glucose 1-phosphate. D-Glucose 1-phosphate <=> alpha-D-Glucose 6-phosphate (R00959, EC 5.4.2.2). Catalysed by phosphoglucomutase: LV704_15895.
(3) D-Glucose 1-phosphate => UDP-glucose. Reaction R00289. No gene is listed for this step.

UDP-Xyl/L-Ara biosynthesis, UDP-Glc => UDP-Xyl => UDP-L-Ala (module M00997, partly present):
(1) UDP-glucose => UDP-glucuronate. UDP-glucose + H2O + 2 NAD+ <=> UDP-glucuronate + 2 NADH + 2 H+ (R00286, EC 1.1.1.22). Catalysed by UDPglucose 6-dehydrogenase: LV704_05740, LV704_19895.
(2) UDP-glucuronate => UDP-D-xylose. UDP-glucuronate <=> UDP-D-xylose + CO2 (R01384, EC 4.1.1.35). Catalysed by UDP-glucuronate decarboxylase: LV704_05735.
(3) UDP-D-xylose <=> UDP-L-arabinose. Reaction R01473. No gene is listed for this step.

Further reactions:
- UDP-2-acetamido-2-deoxy-alpha-D-ribo-hex-3-uluronate => UDP-2-acetamido-3-amino-2,3-dideoxy-alpha-D-glucuronate. UDP-2-acetamido-2-deoxy-alpha-D-ribo-hex-3-uluronate + L-Glutamate <=> UDP-2-acetamido-3-amino-2,3-dideoxy-alpha-D-glucuronate + 2-Oxoglutarate (R10141, EC 2.6.1.98). Catalysed by UDP-2-acetamido-2-deoxy-ribo-hexuluronate aminotransferase: LV704_05270.
- 1,6-Anhydro-N-acetyl-beta-muramate => N-Acetylmuramic acid 6-phosphate. ATP + 1,6-Anhydro-N-acetyl-beta-muramate + H2O <=> ADP + N-Acetylmuramic acid 6-phosphate (R12755, EC 2.7.1.170). Catalysed by anhydro-N-acetylmuramic acid kinase: LV704_15180.
- UDP-N-acetyl-D-mannosamine => UDP-N-acetyl-D-mannosaminouronate. UDP-N-acetyl-D-mannosamine + 2 NAD+ + H2O <=> UDP-N-acetyl-D-mannosaminouronate + 2 NADH + 2 H+ (R03317, EC 1.1.1.336). Catalysed by UDP-N-acetyl-D-mannosaminuronic acid dehydrogenase: wecC (LV704_08645).
- UDP-glucose <=> UDP-alpha-D-galactose (R00291, EC 5.1.3.2). Catalysed by UDP-glucose 4-epimerase: galE (LV704_05265).
- alpha-D-Glucose 6-phosphate <=> D-Fructose 6-phosphate (R13199, EC 5.3.1.9). Catalysed by glucose-6-phosphate isomerase: pgi (LV704_02015), pgi (LV704_10040).
- D-Fructose => D-Fructose 6-phosphate. ATP + D-Fructose <=> ADP + D-Fructose 6-phosphate (R00760, EC 2.7.1.4). Catalysed by fructokinase: LV704_09765.

Modules complete in this genome:
- CMP-KDO biosynthesis, ribulose-5P => CMP-KDO (M00063)
- UDP-Gal biosynthesis, Gal => UDP-Gal (M00554)
- dTDP-L-Rha biosynthesis, Glc-1P => dTDP-L-Rha (M00793)
- UDP-GalNAcA biosynthesis, UDP-GlcNAc => UDP-GalNAcA (M01036)
- GDP-Man biosynthesis, Fru-6P => GDP-Man (M01000)
